One subsystem of EC_HMR_wBiomass (SysBioChalmers/EnzymeConstrained_humanModels), a genome-scale metabolic model of Homo sapiens: 2174 reactions and 247 genes (part 10 of 10).
The model file names no subsystems; reactions are grouped by the subsystem or pathway that their identifiers have in BiGG, VMH, KEGG or MetaCyc, so a group may be only a fragment of its pathway.

reaction | equation | compartment | EC | gene rule | PMID
HMR_7583 | n2m2nmasn [Golgi apparatus] → n2m2nmasn [extracellular] | several | - | - | -
(reversible) | n2m2nmasn [extracellular] → n2m2nmasn [Golgi apparatus] | several | - | - | -
HMR_7608 | 2-acetyl-1-alkyl-sn-glycero-3-phosphocholine [cytosol] → 2-acetyl-1-alkyl-sn-glycero-3-phosphocholine [extracellular] | several | - | - | -
(reversible) | 2-acetyl-1-alkyl-sn-glycero-3-phosphocholine [extracellular] → 2-acetyl-1-alkyl-sn-glycero-3-phosphocholine [cytosol] | several | - | - | -
HMR_7609 | 1-organyl-2-lyso-sn-glycero-3-phosphocholine [cytosol] → 1-organyl-2-lyso-sn-glycero-3-phosphocholine [extracellular] | several | - | - | -
(reversible) | 1-organyl-2-lyso-sn-glycero-3-phosphocholine [extracellular] → 1-organyl-2-lyso-sn-glycero-3-phosphocholine [cytosol] | several | - | - | -
HMR_7635 | 3 adrenaline [cytosol] + 2 ATP [cytosol] + 2 H2O [cytosol] → 2 ADP [cytosol] + 3 adrenaline [extracellular] + 2 Pi [cytosol] | several | - | (SLC18A1) or (SLC18A2) | -
(reversible) | adrenaline [extracellular] → adrenaline [cytosol] | several | - | (SLC22A2) or (SLC29A4) or (SLC22A1) | -
HMR_9192 | adrenaline [cytosol] → adrenaline [extracellular] | several | - | (SLC22A2) or (SLC29A4) or (SLC22A1) | -
HMR_7660 | apoC-lys [cytosol] → apoC-lys [extracellular] | several | - | - | -
(reversible) | apoC-lys [extracellular] → apoC-lys [cytosol] | several | - | - | -
HMR_7679 | 1-methylnicotinamide [cytosol] + ATP [cytosol] + H2O [cytosol] → 1-methylnicotinamide [extracellular] + ADP [cytosol] + Pi [cytosol] | several | - | - | -
(reversible) | 1-methylnicotinamide [extracellular] → 1-methylnicotinamide [cytosol] | several | - | (SLC22A2) or (SLC22A1) | -
HMR_9618 | 1-methylnicotinamide [cytosol] → 1-methylnicotinamide [extracellular] | several | - | (SLC22A2) or (SLC22A1) | -
HMR_7690 | PNP [cytosol] → PNP [extracellular] | several | - | - | -
(reversible) | PNP [extracellular] → PNP [cytosol] | several | - | - | -
HMR_7735 | heme [cytosol] → heme [extracellular] | several | - | SLC46A1 | -
(reversible) | heme [extracellular] → heme [cytosol] | several | - | SLC46A1 | -
HMR_7798 | CO [cytosol] → CO [extracellular] | several | - | - | -
(reversible) | CO [extracellular] → CO [cytosol] | several | - | - | -
HMR_7896 | ethanolamine [cytosol] → ethanolamine [extracellular] | several | - | - | -
(reversible) | ethanolamine [extracellular] → ethanolamine [cytosol] | several | - | - | -
HMR 7898 | ITP [cytosol] → ITP [extracellular] | several | - | - | -
(reversible) | ITP [extracellular] → ITP [cytosol] | several | - | - | -
HMR 7900 | dITP [cytosol] → dITP [extracellular] | several | - | - | -
(reversible) | dITP [extracellular] → dITP [cytosol] | several | - | - | -
HMR_7901 | hemoglobin [cytosol] → hemoglobin [extracellular] | several | - | - | -
(reversible) | hemoglobin [extracellular] → hemoglobin [cytosol] | several | - | - | -
HMR 7903 | malonate [cytosol] → malonate [extracellular] | several | - | - | -
(reversible) | malonate [extracellular] → malonate [cytosol] | several | - | - | -
HMR_7905 | ADP-ribose [cytosol] → ADP-ribose [extracellular] | several | - | - | -
(reversible) | ADP-ribose [extracellular] → ADP-ribose [cytosol] | several | - | - | -
HMR 7906 | dihydroneopterin [cytosol] → dihydroneopterin [extracellular] | several | - | - | -
(reversible) | dihydroneopterin [extracellular] → dihydroneopterin [cytosol] | several | - | - | -
HMR_7961 | 6beta-hydroxytestosterone [cytosol] → 6beta-hydroxytestosterone [extracellular] | several | - | - | -
(reversible) | 6beta-hydroxytestosterone [extracellular] → 6beta-hydroxytestosterone [cytosol] | several | - | - | -
HMR_7975 | 5alpha-dihydrotestosterone-sulfate [cytosol] → 5alpha-dihydrotestosterone-sulfate [extracellular] | several | - | - | -
(reversible) | 5alpha-dihydrotestosterone-sulfate [extracellular] → 5alpha-dihydrotestosterone-sulfate [cytosol] | several | - | - | -
HMR_7977 | 20alpha-hydroxy-4-pregnen-3-one [cytosol] → 20alpha-hydroxy-4-pregnen-3-one [extracellular] | several | - | - | -
(reversible) | 20alpha-hydroxy-4-pregnen-3-one [extracellular] → 20alpha-hydroxy-4-pregnen-3-one [cytosol] | several | - | - | -
HMR_7979 | testosterone sulfate [cytosol] → testosterone sulfate [extracellular] | several | - | - | -
(reversible) | testosterone sulfate [extracellular] → testosterone sulfate [cytosol] | several | - | - | -
HMR_7994 | vitamin D2 [cytosol] → vitamin D2 [extracellular] | several | - | - | -
(reversible) | vitamin D2 [extracellular] → vitamin D2 [cytosol] | several | - | - | -
HMR_7997 | 25-hydroxyvitamin D2 [cytosol] → 25-hydroxyvitamin D2 [extracellular] | several | - | - | -
(reversible) | 25-hydroxyvitamin D2 [extracellular] → 25-hydroxyvitamin D2 [cytosol] | several | - | - | -
HMR_8010 | calcidiol [cytosol] → calcidiol [extracellular] | several | - | - | -
(reversible) | calcidiol [extracellular] → calcidiol [cytosol] | several | - | - | -
HMR 8023 | L-lysine [cytosol] → L-lysine [extracellular] | several | - | - | -
(reversible) | L-lysine [extracellular] → L-lysine [cytosol] | several | - | - | -
HMR_8031 | debrisoquin [cytosol] → debrisoquin [extracellular] | several | - | SLC22A2 | -
(reversible) | debrisoquin [extracellular] → debrisoquin [cytosol] | several | - | SLC22A2 | -
HMR_8033 | 4-hydroxy-debrisoquine [cytosol] → 4-hydroxy-debrisoquine [extracellular] | several | - | - | -
(reversible) | 4-hydroxy-debrisoquine [extracellular] → 4-hydroxy-debrisoquine [cytosol] | several | - | - | -
HMR_8035 | 4-nitrocatechol [cytosol] → 4-nitrocatechol [extracellular] | several | - | - | -
(reversible) | 4-nitrocatechol [extracellular] → 4-nitrocatechol [cytosol] | several | - | - | -
HMR_8039 | coumarin [cytosol] → coumarin [extracellular] | several | - | - | -
(reversible) | coumarin [extracellular] → coumarin [cytosol] | several | - | - | -
HMR_8041 | umbelliferone [cytosol] → umbelliferone [extracellular] | several | - | - | -
(reversible) | umbelliferone [extracellular] → umbelliferone [cytosol] | several | - | - | -
HMR_8042 | antipyrine [cytosol] → antipyrine [extracellular] | several | - | - | -
(reversible) | antipyrine [extracellular] → antipyrine [cytosol] | several | - | - | -
HMR_8044 | edaravone [cytosol] → edaravone [extracellular] | several | - | - | -
(reversible) | edaravone [extracellular] → edaravone [cytosol] | several | - | - | -
HMR_8045 | omeprazole [cytosol] → omeprazole [extracellular] | several | - | - | -
(reversible) | omeprazole [extracellular] → omeprazole [cytosol] | several | - | - | -
HMR_8047 | 5-hydroxy-omeprazole [cytosol] → 5-hydroxy-omeprazole [extracellular] | several | - | - | -
(reversible) | 5-hydroxy-omeprazole [extracellular] → 5-hydroxy-omeprazole [cytosol] | several | - | - | -
HMR_8048 | paclitaxel [cytosol] → paclitaxel [extracellular] | several | - | - | -
(reversible) | paclitaxel [extracellular] → paclitaxel [cytosol] | several | - | - | -
HMR_8050 | 6-hydroxypaclitaxel [cytosol] → 6-hydroxypaclitaxel [extracellular] | several | - | - | -
(reversible) | 6-hydroxypaclitaxel [extracellular] → 6-hydroxypaclitaxel [cytosol] | several | - | - | -
HMR_8051 | tolbutamide [cytosol] → tolbutamide [extracellular] | several | - | - | -
(reversible) | tolbutamide [extracellular] → tolbutamide [cytosol] | several | - | - | -
HMR_8053 | 4-hydroxy-tolbutamide [cytosol] → 4-hydroxy-tolbutamide [extracellular] | several | - | - | -
(reversible) | 4-hydroxy-tolbutamide [extracellular] → 4-hydroxy-tolbutamide [cytosol] | several | - | - | -
HMR_8054 | nifedipine [cytosol] → nifedipine [extracellular] | several | - | - | -
(reversible) | nifedipine [extracellular] → nifedipine [cytosol] | several | - | - | -
HMR 8056 | hydroxy-nifedipine [cytosol] → hydroxy-nifedipine [extracellular] | several | - | - | -
(reversible) | hydroxy-nifedipine [extracellular] → hydroxy-nifedipine [cytosol] | several | - | - | -
HMR_8057 | ebastine [cytosol] → ebastine [extracellular] | several | - | - | -
(reversible) | ebastine [extracellular] → ebastine [cytosol] | several | - | - | -
HMR_8061 | hydroxylated-ebastine [cytosol] → hydroxylated-ebastine [extracellular] | several | - | - | -
(reversible) | hydroxylated-ebastine [extracellular] → hydroxylated-ebastine [cytosol] | several | - | - | -
HMR_8073 | deoxyribose [cytosol] → deoxyribose [extracellular] | several | - | - | -
(reversible) | deoxyribose [extracellular] → deoxyribose [cytosol] | several | - | - | -
HMR_8079 | 2-methylcitrate [cytosol] → 2-methylcitrate [extracellular] | several | - | - | -
(reversible) | 2-methylcitrate [extracellular] → 2-methylcitrate [cytosol] | several | - | - | -
HMR_8080 | 3,4-dihydroxyphenylethyleneglycol [cytosol] → 3,4-dihydroxyphenylethyleneglycol [extracellular] | several | - | - | -
(reversible) | 3,4-dihydroxyphenylethyleneglycol [extracellular] → 3,4-dihydroxyphenylethyleneglycol [cytosol] | several | - | - | -
HMR_8081 | L-dopa [cytosol] → L-dopa [extracellular] | several | - | SLC16A10 | -
(reversible) | L-dopa [extracellular] → L-dopa [cytosol] | several | - | SLC16A10 | -
HMR_8100 | isocaproic-aldehyde [cytosol] → isocaproic-aldehyde [extracellular] | several | - | - | -
(reversible) | isocaproic-aldehyde [extracellular] → isocaproic-aldehyde [cytosol] | several | - | - | -
HMR_8101 | 4-nitrophenyl-sulfate [cytosol] → 4-nitrophenyl-sulfate [extracellular] | several | - | - | -
(reversible) | 4-nitrophenyl-sulfate [extracellular] → 4-nitrophenyl-sulfate [cytosol] | several | - | - | -
HMR_8104 | 5-alpha-dihydrotestosterone [cytosol] → 5-alpha-dihydrotestosterone [extracellular] | several | - | - | -
(reversible) | 5-alpha-dihydrotestosterone [extracellular] → 5-alpha-dihydrotestosterone [cytosol] | several | - | - | -
HMR_8154 | gal-glcnac-gal-globoside [cytosol] → gal-glcnac-gal-globoside [extracellular] | several | - | - | -
(reversible) | gal-glcnac-gal-globoside [extracellular] → gal-glcnac-gal-globoside [cytosol] | several | - | - | -
HMR_8158 | sialyl(1,3)-sialyl(2,6)-galactosylgloboside [cytosol] → sialyl(1,3)-sialyl(2,6)-galactosylgloboside [extracellular] | several | - | - | -
(reversible) | sialyl(1,3)-sialyl(2,6)-galactosylgloboside [extracellular] → sialyl(1,3)-sialyl(2,6)-galactosylgloboside [cytosol] | several | - | - | -
HMR_8161 | sialyl(2,3)-sialyl(2,6)-galactosylgloboside [cytosol] → sialyl(2,3)-sialyl(2,6)-galactosylgloboside [extracellular] | several | - | - | -
(reversible) | sialyl(2,3)-sialyl(2,6)-galactosylgloboside [extracellular] → sialyl(2,3)-sialyl(2,6)-galactosylgloboside [cytosol] | several | - | - | -
HMR_8164 | disialylgalactosylgloboside [cytosol] → disialylgalactosylgloboside [extracellular] | several | - | - | -
(reversible) | disialylgalactosylgloboside [extracellular] → disialylgalactosylgloboside [cytosol] | several | - | - | -
HMR_8214 | digalactosylceramidesulfate [cytosol] → digalactosylceramidesulfate [extracellular] | several | - | - | -
(reversible) | digalactosylceramidesulfate [extracellular] → digalactosylceramidesulfate [cytosol] | several | - | - | -
HMR_8223 | fucosyl-galactosylgloboside [cytosol] → fucosyl-galactosylgloboside [extracellular] | several | - | - | -
(reversible) | fucosyl-galactosylgloboside [extracellular] → fucosyl-galactosylgloboside [cytosol] | several | - | - | -
HMR_8225 | acetyl-CoA [cytosol] → acetyl-CoA [Golgi apparatus] | several | - | SLC33A1 | -
(reversible) | acetyl-CoA [Golgi apparatus] → acetyl-CoA [cytosol] | several | - | SLC33A1 | -
HMR_8229 | 9-O-acetylated-GD3 [cytosol] → 9-O-acetylated-GD3 [extracellular] | several | - | - | -
(reversible) | 9-O-acetylated-GD3 [extracellular] → 9-O-acetylated-GD3 [cytosol] | several | - | - | -
HMR_8231 | 9-O-acetylated-GT3 [cytosol] → 9-O-acetylated-GT3 [extracellular] | several | - | - | -
(reversible) | 9-O-acetylated-GT3 [extracellular] → 9-O-acetylated-GT3 [cytosol] | several | - | - | -
HMR_8240 | sphinganine-1-phosphate [cytosol] → sphinganine-1-phosphate [extracellular] | several | - | - | -
(reversible) | sphinganine-1-phosphate [extracellular] → sphinganine-1-phosphate [cytosol] | several | - | - | -
HMR_8247 | sphingosylphosphorylcholine [cytosol] → sphingosylphosphorylcholine [extracellular] | several | - | - | -
(reversible) | sphingosylphosphorylcholine [extracellular] → sphingosylphosphorylcholine [cytosol] | several | - | - | -
HMR_8253 | galgalgalthcrm heparan sulfate [cytosol] → galgalgalthcrm heparan sulfate [extracellular] | several | - | - | -
(reversible) | galgalgalthcrm heparan sulfate [extracellular] → galgalgalthcrm heparan sulfate [cytosol] | several | - | - | -
HMR_8266 | fucacgalfucgalacglcgalgluside heparan sulfate [cytosol] → fucacgalfucgalacglcgalgluside heparan sulfate [extracellular] | several | - | - | -
(reversible) | fucacgalfucgalacglcgalgluside heparan sulfate [extracellular] → fucacgalfucgalacglcgalgluside heparan sulfate [cytosol] | several | - | - | -
HMR_8270 | fucgalfucgalacglcgalgluside heparan sulfate [cytosol] → fucgalfucgalacglcgalgluside heparan sulfate [extracellular] | several | - | - | -
(reversible) | fucgalfucgalacglcgalgluside heparan sulfate [extracellular] → fucgalfucgalacglcgalgluside heparan sulfate [cytosol] | several | - | - | -
HMR_8273 | glycolipid [cytosol] → glycolipid [extracellular] | several | - | - | -
(reversible) | glycolipid [extracellular] → glycolipid [cytosol] | several | - | - | -
HMR_8283 | galfuc12gal14acglcgalgluside heparan sulfate [cytosol] → galfuc12gal14acglcgalgluside heparan sulfate [extracellular] | several | - | - | -
(reversible) | galfuc12gal14acglcgalgluside heparan sulfate [extracellular] → galfuc12gal14acglcgalgluside heparan sulfate [cytosol] | several | - | - | -
HMR_8290 | type III A glycolipid [cytosol] → type III A glycolipid [extracellular] | several | - | - | -
(reversible) | type III A glycolipid [extracellular] → type III A glycolipid [cytosol] | several | - | - | -
HMR_8297 | type IIIAb [cytosol] → type IIIAb [extracellular] | several | - | - | -
(reversible) | type IIIAb [extracellular] → type IIIAb [cytosol] | several | - | - | -
HMR_8300 | galfucgalacglcgal14acglcgalgluside heparan sulfate [cytosol] → galfucgalacglcgal14acglcgalgluside heparan sulfate [extracellular] | several | - | - | -
(reversible) | galfucgalacglcgal14acglcgalgluside heparan sulfate [extracellular] → galfucgalacglcgal14acglcgalgluside heparan sulfate [cytosol] | several | - | - | -
HMR_8304 | galgalfucfucgalacglcgalacglcgal14acglcgalgluside heparan sulfate [cytosol] → galgalfucfucgalacglcgalacglcgal14acglcgalgluside heparan sulfate [extracellular] | several | - | - | -
(reversible) | galgalfucfucgalacglcgalacglcgal14acglcgalgluside heparan sulfate [extracellular] → galgalfucfucgalacglcgalacglcgal14acglcgalgluside heparan sulfate [cytosol] | several | - | - | -
HMR_8311 | fucfucfucgalacglc13galacglcgal14acglcgalgluside heparan sulfate [cytosol] → fucfucfucgalacglc13galacglcgal14acglcgalgluside heparan sulfate [extracellular] | several | - | - | -
(reversible) | fucfucfucgalacglc13galacglcgal14acglcgalgluside heparan sulfate [extracellular] → fucfucfucgalacglc13galacglcgal14acglcgalgluside heparan sulfate [cytosol] | several | - | - | -
HMR_8313 | fucfuc132galacglcgal14acglcgalgluside heparan sulfate [cytosol] → fucfuc132galacglcgal14acglcgalgluside heparan sulfate [extracellular] | several | - | - | -
(reversible) | fucfuc132galacglcgal14acglcgalgluside heparan sulfate [extracellular] → fucfuc132galacglcgal14acglcgalgluside heparan sulfate [cytosol] | several | - | - | -
HMR_8315 | fucfucfucgalacglcgal14acglcgalgluside heparan sulfate [cytosol] → fucfucfucgalacglcgal14acglcgalgluside heparan sulfate [extracellular] | several | - | - | -
(reversible) | fucfucfucgalacglcgal14acglcgalgluside heparan sulfate [extracellular] → fucfucfucgalacglcgal14acglcgalgluside heparan sulfate [cytosol] | several | - | - | -
HMR_8321 | IV3Neu5Ac,III4Fuc-Lc4Cer [cytosol] → IV3Neu5Ac,III4Fuc-Lc4Cer [extracellular] | several | - | - | -
(reversible) | IV3Neu5Ac,III4Fuc-Lc4Cer [extracellular] → IV3Neu5Ac,III4Fuc-Lc4Cer [cytosol] | several | - | - | -
HMR_8324 | lacto-N-fucopentaosyl-III-ceramide [cytosol] → lacto-N-fucopentaosyl-III-ceramide [extracellular] | several | - | - | -
(reversible) | lacto-N-fucopentaosyl-III-ceramide [extracellular] → lacto-N-fucopentaosyl-III-ceramide [cytosol] | several | - | - | -
HMR_8329 | 3,8-LD1 [cytosol] → 3,8-LD1 [extracellular] | several | - | - | -
(reversible) | 3,8-LD1 [extracellular] → 3,8-LD1 [cytosol] | several | - | - | -
HMR_8336 | III3Fuc-nLc6Cer [cytosol] → III3Fuc-nLc6Cer [extracellular] | several | - | - | -
(reversible) | III3Fuc-nLc6Cer [extracellular] → III3Fuc-nLc6Cer [cytosol] | several | - | - | -
HMR_8339 | VI3NeuAc-nLc6Cer [cytosol] → VI3NeuAc-nLc6Cer [extracellular] | several | - | - | -
(reversible) | VI3NeuAc-nLc6Cer [extracellular] → VI3NeuAc-nLc6Cer [cytosol] | several | - | - | -
HMR_8340 | L-arabinose [cytosol] → L-arabinose [extracellular] | several | - | - | -
(reversible) | L-arabinose [extracellular] → L-arabinose [cytosol] | several | - | - | -
HMR 8374 | chitin-component [cytosol] → chitin-component [extracellular] | several | - | - | -
(reversible) | chitin-component [extracellular] → chitin-component [cytosol] | several | - | - | -
HMR_8420 | 2,6-dimethylheptanoyl-carnitine [cytosol] → 2,6-dimethylheptanoyl-carnitine [extracellular] | several | - | - | -
(reversible) | 2,6-dimethylheptanoyl-carnitine [extracellular] → 2,6-dimethylheptanoyl-carnitine [cytosol] | several | - | - | -
HMR_8520 | 1-alkyl-2-lysoglycerol-3-phosphocholine [cytosol] → 1-alkyl-2-lysoglycerol-3-phosphocholine [extracellular] | several | - | - | -
(reversible) | 1-alkyl-2-lysoglycerol-3-phosphocholine [extracellular] → 1-alkyl-2-lysoglycerol-3-phosphocholine [cytosol] | several | - | - | -
HMR 8567 | maltodecaose [cytosol] → maltodecaose [extracellular] | several | - | - | -
(reversible) | maltodecaose [extracellular] → maltodecaose [cytosol] | several | - | - | -
HMR_8586 | maltose [cytosol] → maltose [extracellular] | several | - | SLC2A3 | -
(reversible) | maltose [extracellular] → maltose [cytosol] | several | - | SLC2A3 | -
HMR_8593 | androsterone [cytosol] → androsterone [extracellular] | several | - | - | -
(reversible) | androsterone [extracellular] → androsterone [cytosol] | several | - | - | -
HMR_8595 | limonene [cytosol] → limonene [extracellular] | several | - | - | -
(reversible) | limonene [extracellular] → limonene [cytosol] | several | - | - | -
HMR_8597 | (-)-trans-carveol [cytosol] → (-)-trans-carveol [extracellular] | several | - | - | -
(reversible) | (-)-trans-carveol [extracellular] → (-)-trans-carveol [cytosol] | several | - | - | -
HMR_8599 | perillyl alcohol [cytosol] → perillyl alcohol [extracellular] | several | - | - | -
(reversible) | perillyl alcohol [extracellular] → perillyl alcohol [cytosol] | several | - | - | -
HMR_8600 | (+)-alpha-pinene [cytosol] → (+)-alpha-pinene [extracellular] | several | - | - | -
(reversible) | (+)-alpha-pinene [extracellular] → (+)-alpha-pinene [cytosol] | several | - | - | -
HMR_8602 | alpha-pinene-oxide [cytosol] → alpha-pinene-oxide [extracellular] | several | - | - | -
(reversible) | alpha-pinene-oxide [extracellular] → alpha-pinene-oxide [cytosol] | several | - | - | -
HMR_8636 | cytosine [cytosol] → cytosine [extracellular] | several | - | SLC29A2 | -
(reversible) | cytosine [extracellular] → cytosine [cytosol] | several | - | SLC29A2 | -
HMR_8676 | L-carnitine [cytosol] → L-carnitine [extracellular] | several | - | (SLC22A4) or (SLC22A5) | -
HMR_8677 | L-carnitine [extracellular] + Na+ [extracellular] → L-carnitine [cytosol] + Na+ [cytosol] | several | - | (SLC22A16) or (SLC22A15) or (SLC22A5) | -
(reversible) | L-carnitine [extracellular] → L-carnitine [cytosol] | several | - | (SLC22A4) or (SLC22A5) | -
HMR_8678 | cortisol [cytosol] → cortisol [extracellular] | several | - | - | -
(reversible) | cortisol [extracellular] → cortisol [cytosol] | several | - | - | -
HMR_8679 | corticosterone [cytosol] → corticosterone [extracellular] | several | - | - | -
(reversible) | corticosterone [extracellular] → corticosterone [cytosol] | several | - | - | -
HMR_8696 | beta-carotene [cytosol] → beta-carotene [extracellular] | several | - | - | -
(reversible) | beta-carotene [extracellular] → beta-carotene [cytosol] | several | - | - | -
HMR_8797 | phenylacetylglutamine [cytosol] → phenylacetylglutamine [extracellular] | several | - | - | -
(reversible) | phenylacetylglutamine [extracellular] → phenylacetylglutamine [cytosol] | several | - | - | -
HMR_8798 | phenylacetylglycine [cytosol] → phenylacetylglycine [extracellular] | several | - | - | -
(reversible) | phenylacetylglycine [extracellular] → phenylacetylglycine [cytosol] | several | - | - | -
HMR_8846 | dehydroascorbic acid [cytosol] → dehydroascorbic acid [extracellular] | several | - | (SLC2A3) or (SLC2A1) or (SLC2A4) | -
(reversible) | dehydroascorbic acid [extracellular] → dehydroascorbic acid [cytosol] | several | - | (SLC2A3) or (SLC2A1) or (SLC2A4) | -
HMR_8852 | testosterone [cytosol] → testosterone [extracellular] | several | - | - | -
(reversible) | testosterone [extracellular] → testosterone [cytosol] | several | - | - | -
HMR_8854 | thromboxane A2 [cytosol] → thromboxane A2 [extracellular] | several | - | - | -
(reversible) | thromboxane A2 [extracellular] → thromboxane A2 [cytosol] | several | - | - | -
HMR_8863 | 12-hydroxydodecanoic acid [cytosol] → 12-hydroxydodecanoic acid [extracellular] | several | - | - | -
(reversible) | 12-hydroxydodecanoic acid [extracellular] → 12-hydroxydodecanoic acid [cytosol] | several | - | - | -
HMR_8864 | 14-hydroxytetradecanoic acid [cytosol] → 14-hydroxytetradecanoic acid [extracellular] | several | - | - | -
(reversible) | 14-hydroxytetradecanoic acid [extracellular] → 14-hydroxytetradecanoic acid [cytosol] | several | - | - | -
HMR_8865 | 16-hydroxyhexadecanoic acid [cytosol] → 16-hydroxyhexadecanoic acid [extracellular] | several | - | - | -
(reversible) | 16-hydroxyhexadecanoic acid [extracellular] → 16-hydroxyhexadecanoic acid [cytosol] | several | - | - | -
HMR_8866 | 19-hydroxytestosterone [cytosol] → 19-hydroxytestosterone [extracellular] | several | - | - | -
(reversible) | 19-hydroxytestosterone [extracellular] → 19-hydroxytestosterone [cytosol] | several | - | - | -
HMR_8867 | D-xylose [cytosol] → D-xylose [extracellular] | several | - | SLC2A3 | -
(reversible) | D-xylose [extracellular] → D-xylose [cytosol] | several | - | SLC2A3 | -
HMR_8869 | aflatoxin B1-exo-8,9-epoxide [cytosol] → aflatoxin B1-exo-8,9-epoxide [extracellular] | several | - | - | -
(reversible) | aflatoxin B1-exo-8,9-epoxide [extracellular] → aflatoxin B1-exo-8,9-epoxide [cytosol] | several | - | - | -
HMR_8870 | estradiol-17beta [cytosol] → estradiol-17beta [extracellular] | several | - | - | -
(reversible) | estradiol-17beta [extracellular] → estradiol-17beta [cytosol] | several | - | - | -
HMR_8873 | IV3NeuAc,III3Fuc-nLc4Cer [cytosol] → IV3NeuAc,III3Fuc-nLc4Cer [extracellular] | several | - | - | -
(reversible) | IV3NeuAc,III3Fuc-nLc4Cer [extracellular] → IV3NeuAc,III3Fuc-nLc4Cer [cytosol] | several | - | - | -
HMR_8878 | globoside [cytosol] → globoside [extracellular] | several | - | - | -
(reversible) | globoside [extracellular] → globoside [cytosol] | several | - | - | -
HMR_8881 | GD1beta [cytosol] → GD1beta [extracellular] | several | - | - | -
(reversible) | GD1beta [extracellular] → GD1beta [cytosol] | several | - | - | -
HMR_8883 | GD1c [cytosol] → GD1c [extracellular] | several | - | - | -
(reversible) | GD1c [extracellular] → GD1c [cytosol] | several | - | - | -
HMR_8896 | GP1calpha [cytosol] → GP1calpha [extracellular] | several | - | - | -
(reversible) | GP1calpha [extracellular] → GP1calpha [cytosol] | several | - | - | -
HMR_8898 | GP1c [cytosol] → GP1c [extracellular] | several | - | - | -
(reversible) | GP1c [extracellular] → GP1c [cytosol] | several | - | - | -
HMR_8899 | GQ1balpha [cytosol] → GQ1balpha [extracellular] | several | - | - | -
(reversible) | GQ1balpha [extracellular] → GQ1balpha [cytosol] | several | - | - | -
HMR_8901 | GQ1b [cytosol] → GQ1b [extracellular] | several | - | - | -
(reversible) | GQ1b [extracellular] → GQ1b [cytosol] | several | - | - | -
HMR_8903 | GT1a [cytosol] → GT1a [extracellular] | several | - | - | -
(reversible) | GT1a [extracellular] → GT1a [cytosol] | several | - | - | -
HMR_8905 | 4-hydroxy-17beta-estradiol [cytosol] → 4-hydroxy-17beta-estradiol [extracellular] | several | - | - | -
(reversible) | 4-hydroxy-17beta-estradiol [extracellular] → 4-hydroxy-17beta-estradiol [cytosol] | several | - | - | -
HMR_8907 | 4-hydroxyphenylacetate [cytosol] → 4-hydroxyphenylacetate [extracellular] | several | - | - | -
(reversible) | 4-hydroxyphenylacetate [extracellular] → 4-hydroxyphenylacetate [cytosol] | several | - | - | -
HMR_8927 | (1R,2S)-naphthalene 1,2-oxide [cytosol] → (1R,2S)-naphthalene 1,2-oxide [extracellular] | several | - | - | -
(reversible) | (1R,2S)-naphthalene 1,2-oxide [extracellular] → (1R,2S)-naphthalene 1,2-oxide [cytosol] | several | - | - | -
HMR_8931 | progesterone [cytosol] → progesterone [extracellular] | several | - | - | -
(reversible) | progesterone [extracellular] → progesterone [cytosol] | several | - | - | -
HMR_9173 | XTP [cytosol] → XTP [extracellular] | several | - | - | -
(reversible) | XTP [extracellular] → XTP [cytosol] | several | - | - | -
HMR 9175 | itaconate [cytosol] → itaconate [extracellular] | several | - | - | -
(reversible) | itaconate [extracellular] → itaconate [cytosol] | several | - | - | -
HMR 9176 | estriol [cytosol] → estriol [extracellular] | several | - | - | -
(reversible) | estriol [extracellular] → estriol [cytosol] | several | - | - | -
HMR 9178 | etiocholanolone [cytosol] → etiocholanolone [extracellular] | several | - | - | -
(reversible) | etiocholanolone [extracellular] → etiocholanolone [cytosol] | several | - | - | -
HMR 9180 | D-ornithine [cytosol] → D-ornithine [extracellular] | several | - | - | -
(reversible) | D-ornithine [extracellular] → D-ornithine [cytosol] | several | - | - | -
HMR_9182 | D-arginine [cytosol] → D-arginine [extracellular] | several | - | - | -
(reversible) | D-arginine [extracellular] → D-arginine [cytosol] | several | - | - | -
HMR_9183 | ADP-glucose [cytosol] → ADP-glucose [extracellular] | several | - | - | -
(reversible) | ADP-glucose [extracellular] → ADP-glucose [cytosol] | several | - | - | -
HMR 9184 | ADP-mannose [cytosol] → ADP-mannose [extracellular] | several | - | - | -
(reversible) | ADP-mannose [extracellular] → ADP-mannose [cytosol] | several | - | - | -
HMR 9185 | D-ribulose [cytosol] → D-ribulose [extracellular] | several | - | - | -
(reversible) | D-ribulose [extracellular] → D-ribulose [cytosol] | several | - | - | -
HMR 9187 | glucose-1,6-bisphosphate [cytosol] → glucose-1,6-bisphosphate [extracellular] | several | - | - | -
(reversible) | glucose-1,6-bisphosphate [extracellular] → glucose-1,6-bisphosphate [cytosol] | several | - | - | -
HMR 9188 | hyodeoxycholate [cytosol] → hyodeoxycholate [extracellular] | several | - | - | -
(reversible) | hyodeoxycholate [extracellular] → hyodeoxycholate [cytosol] | several | - | - | -
HMR 9189 | glycodeoxycholate [cytosol] → glycodeoxycholate [extracellular] | several | - | - | -
(reversible) | glycodeoxycholate [extracellular] → glycodeoxycholate [cytosol] | several | - | - | -
HMR_9193 | agmatine [cytosol] → agmatine [extracellular] | several | - | SLC22A2 | -
(reversible) | agmatine [extracellular] → agmatine [cytosol] | several | - | SLC22A2 | -
HMR_9195 | creatinine [cytosol] → creatinine [extracellular] | several | - | SLC22A2 | -
HMR 9619 | creatinine [extracellular] + H+ [extracellular] → creatinine [cytosol] + H+ [cytosol] | several | - | (SLC47A1) or (SLC47A2) | -
(reversible) | creatinine [extracellular] → creatinine [cytosol] | several | - | SLC22A2 | -
HMR 9635 | gpi_sig [cytosol] → gpi_sig [extracellular] | several | - | - | -
(reversible) | gpi_sig [extracellular] → gpi_sig [cytosol] | several | - | - | -
HMR_9637 | 5-deoxyadenosine [cytosol] → 5-deoxyadenosine [extracellular] | several | - | - | -
(reversible) | 5-deoxyadenosine [extracellular] → 5-deoxyadenosine [cytosol] | several | - | - | -
HMR 9638 | 4-aminobutanal [cytosol] → 4-aminobutanal [extracellular] | several | - | - | -
(reversible) | 4-aminobutanal [extracellular] → 4-aminobutanal [cytosol] | several | - | - | -
HMR 9639 | alloxan [cytosol] → alloxan [extracellular] | several | - | - | -
(reversible) | alloxan [extracellular] → alloxan [cytosol] | several | - | - | -
HMR 9640 | LacCer pool [cytosol] → LacCer pool [extracellular] | several | - | - | -
(reversible) | LacCer pool [extracellular] → LacCer pool [cytosol] | several | - | - | -
HMR_9641 | sphingosine [cytosol] → sphingosine [extracellular] | several | - | - | -
(reversible) | sphingosine [extracellular] → sphingosine [cytosol] | several | - | - | -
HMR 9642 | ADP-ribose-2-phosphate [cytosol] → ADP-ribose-2-phosphate [extracellular] | several | - | - | -
(reversible) | ADP-ribose-2-phosphate [extracellular] → ADP-ribose-2-phosphate [cytosol] | several | - | - | -
HMR_9643 | G00040 [cytosol] → G00040 [extracellular] | several | - | - | -
(reversible) | G00040 [extracellular] → G00040 [cytosol] | several | - | - | -
HMR 9644 | G00079 [cytosol] → G00079 [extracellular] | several | - | - | -
(reversible) | G00079 [extracellular] → G00079 [cytosol] | several | - | - | -
HMR_9645 | G00082 [cytosol] → G00082 [extracellular] | several | - | - | -
(reversible) | G00082 [extracellular] → G00082 [cytosol] | several | - | - | -
HMR_9646 | G00083 [cytosol] → G00083 [extracellular] | several | - | - | -
(reversible) | G00083 [extracellular] → G00083 [cytosol] | several | - | - | -
HMR 9647 | V3(NeuAc)2-Gb5Cer [cytosol] → V3(NeuAc)2-Gb5Cer [extracellular] | several | - | - | -
(reversible) | V3(NeuAc)2-Gb5Cer [extracellular] → V3(NeuAc)2-Gb5Cer [cytosol] | several | - | - | -
HMR 9648 | n5m2masn [cytosol] → n5m2masn [extracellular] | several | - | - | -
(reversible) | n5m2masn [extracellular] → n5m2masn [cytosol] | several | - | - | -
HMR_9649 | coproporphyrin I [cytosol] → coproporphyrin I [extracellular] | several | - | - | -
(reversible) | coproporphyrin I [extracellular] → coproporphyrin I [cytosol] | several | - | - | -
HMR_9650 | coproporphyrin III [cytosol] → coproporphyrin III [extracellular] | several | - | - | -
(reversible) | coproporphyrin III [extracellular] → coproporphyrin III [cytosol] | several | - | - | -
HMR_9651 | G00086 [cytosol] → G00086 [extracellular] | several | - | - | -
(reversible) | G00086 [extracellular] → G00086 [cytosol] | several | - | - | -
HMR_9653 | dgpi_prot heparan sulfate [cytosol] → dgpi_prot heparan sulfate [extracellular] | several | - | - | -
(reversible) | dgpi_prot heparan sulfate [extracellular] → dgpi_prot heparan sulfate [cytosol] | several | - | - | -
HMR_9654 | dem2emgacpail_prot heparan sulfate [cytosol] → dem2emgacpail_prot heparan sulfate [extracellular] | several | - | - | -
(reversible) | dem2emgacpail_prot heparan sulfate [extracellular] → dem2emgacpail_prot heparan sulfate [cytosol] | several | - | - | -
HMR_9655 | glcnac-alpha-1,4-core 2 [cytosol] → glcnac-alpha-1,4-core 2 [extracellular] | several | - | - | -
(reversible) | glcnac-alpha-1,4-core 2 [extracellular] → glcnac-alpha-1,4-core 2 [cytosol] | several | - | - | -
HMR 9656 | 4-hydroxyretinoic acid [cytosol] → 4-hydroxyretinoic acid [extracellular] | several | - | - | -
(reversible) | 4-hydroxyretinoic acid [extracellular] → 4-hydroxyretinoic acid [cytosol] | several | - | - | -
HMR 9657 | 3-deoxy-D-glycero-D-galacto-2-nonulosonic acid [cytosol] → 3-deoxy-D-glycero-D-galacto-2-nonulosonic acid [extracellular] | several | - | - | -
(reversible) | 3-deoxy-D-glycero-D-galacto-2-nonulosonic acid [extracellular] → 3-deoxy-D-glycero-D-galacto-2-nonulosonic acid [cytosol] | several | - | - | -
HMR 9658 | m3gacpail_prot heparan sulfate [cytosol] → m3gacpail_prot heparan sulfate [extracellular] | several | - | - | -
(reversible) | m3gacpail_prot heparan sulfate [extracellular] → m3gacpail_prot heparan sulfate [cytosol] | several | - | - | -
HMR_9659 | eumelanin [cytosol] → eumelanin [extracellular] | several | - | - | -
(reversible) | eumelanin [extracellular] → eumelanin [cytosol] | several | - | - | -
HMR 9660 | core 5 [cytosol] → core 5 [extracellular] | several | - | - | -
(reversible) | core 5 [extracellular] → core 5 [cytosol] | several | - | - | -
HMR 9661 | core 7 [cytosol] → core 7 [extracellular] | several | - | - | -
(reversible) | core 7 [extracellular] → core 7 [cytosol] | several | - | - | -
HMR 9662 | core 8 [cytosol] → core 8 [extracellular] | several | - | - | -
(reversible) | core 8 [extracellular] → core 8 [cytosol] | several | - | - | -
HMR 9663 | mem2emgacpail_prot heparan sulfate [cytosol] → mem2emgacpail_prot heparan sulfate [extracellular] | several | - | - | -
(reversible) | mem2emgacpail_prot heparan sulfate [extracellular] → mem2emgacpail_prot heparan sulfate [cytosol] | several | - | - | -
HMR_9728 | glycogen [cytosol] → glycogen [extracellular] | several | - | - | -
(reversible) | glycogen [extracellular] → glycogen [cytosol] | several | - | - | -
HMR_9731 | glycophosphatidylinositol-(GPI)-anchored-protein-precursor [cytosol] → glycophosphatidylinositol-(GPI)-anchored-protein-precursor [extracellular] | several | - | - | -
(reversible) | glycophosphatidylinositol-(GPI)-anchored-protein-precursor [extracellular] → glycophosphatidylinositol-(GPI)-anchored-protein-precursor [cytosol] | several | - | - | -
HMR_4312 | D-glucitol [cytosol] → D-glucitol [extracellular] | several | - | (ARCN1) or (COPE) or (COPA) or (COPB1) or (COPG2) or (COPG1) or (COPB2) | -
(reversible) | D-glucitol [extracellular] → D-glucitol [cytosol] | several | - | (ARCN1) or (COPE) or (COPA) or (COPB1) or (COPG2) or (COPG1) or (COPB2) | -

Subsystem: Transport, extracellular